AGORA2 Pseudomonas putida W619: Unassigned
Organism: Pseudomonas putida W619
5 reactions and 7 genes.
Reactions are grouped by the subsystem they have in other AGORA2 strains.

reaction | equation | compartment | EC | gene rule | PMID
Propanoate:CoA ligase (AMP-forming) irreversible | ATP + proton + Propionate → Propinol adenylate + Diphosphate | cytoplasm | - | PPUTW619_RS03655 or PPUTW619_RS19095 | -
Propinol Adenylate:Coa Ligase (AMP-Forming) Ec:6.2.1.17 Ec:6.2.1.1 | Propinol adenylate + Coenzyme A ⇌ AMP + proton + Propanoyl-CoA | cytoplasm | 6.2.1.17 | PPUTW619_RS19095 or PPUTW619_RS03655 | -
ATP:(R)-Glycerate 3-Phosphotransferase Ec:2.7.1.31 | ATP + D-glycerate → 3-Phospho-D-glycerate + ADP + proton | cytoplasm | 2.7.1.31 | PPUTW619_RS18310 or PPUTW619_RS11690 or PPUTW619_RS13605 | -
Isocitrate:NADP+ Oxidoreductase (Decarboxylating) Ec:1.1.1.42 | Isocitrate + Nicotinamide adenine dinucleotide phosphate ⇌ oxalatosuccinate(3-) + proton + Nicotinamide adenine dinucleotide phosphate - reduced | cytoplasm | 1.1.1.42 | PPUTW619_RS17225 or PPUTW619_RS17220 | -
Oxalosuccinate:NADP+ Oxidoreductase (Decarboxylating) Ec:1.1.1.42 | oxalatosuccinate(3-) + proton → 2-Oxoglutarate + Carbon dioxide | cytoplasm | 1.1.1.42 | PPUTW619_RS17225 or PPUTW619_RS17220 | -

Genes: PPUTW619_RS17225, PPUTW619_RS17220, PPUTW619_RS19095, PPUTW619_RS03655, PPUTW619_RS18310, PPUTW619_RS11690, PPUTW619_RS13605